Pathway: Degradation of flavonoids - Bacillus sp. SB49
KEGG pathway basb00946
Organism: Bacillus sp. SB49 (Prokaryotes > Bacteria > Bacilli > Bacillus)
Projected from a reference pathway through KEGG orthologs, so not all of it need apply to this organism.
Class: Metabolism > Biosynthesis of other secondary metabolites

[Reactions]
Daidzin => Daidzein. Daidzin + H2O <=> Daidzein + beta-D-Glucose (R13051, EC 3.2.1.21). Catalysed by beta-glucosidase: bglX (M662_02640), M662_16220; beta-glucosidase: M662_11140.
Genistin => Genistein. Genistin + H2O <=> Genistein + beta-D-Glucose (R13052, EC 3.2.1.21). Catalysed by beta-glucosidase: bglX, M662_16220; beta-glucosidase: M662_11140.
Isoquercitrin => Quercetin. Isoquercitrin + H2O <=> Quercetin + beta-D-Glucose (R13065, EC 3.2.1.21). Catalysed by beta-glucosidase: bglX, M662_16220; beta-glucosidase: M662_11140.
Naringenin 7-O-beta-D-glucoside => Naringenin. Naringenin 7-O-beta-D-glucoside + H2O <=> Naringenin + beta-D-Glucose (R13081, EC 3.2.1.21). Catalysed by beta-glucosidase: bglX, M662_16220; beta-glucosidase: M662_11140.
